Carbon fixation in photosynthetic organisms in an organism or community that the file does not name
Subsystem of model_bp3 (SystemsBioinformatics/pub-data), a genome-scale metabolic model of an organism or community that the file does not name. It holds 11 reactions and 11 genes.

1. R01015 (D-Glyceraldehyde3-phosphate<=>Glyceronephosphate) (000811)
   D-Glyceraldehyde 3-phosphate <=> Glycerone phosphate  (C 00002)
   Genes: BP0801

2. R00762 (D-Fructose1,6-bisphosphate+H2O<=>D-Fructose6-phosphate+Orthophosphate) (010442)
   D-Fructose 1,6-bisphosphate + H2O <=> D-Fructose 6-phosphate + Orthophosphate  (C 00001)
   Genes: BP0868

3. R01845 (Sedoheptulose1,7-bisphosphate+H2O<=>Sedoheptulose7-phosphate+Orthophosphate) (006388)
   Sedoheptulose 1,7-bisphosphate + H2O <=> Orthophosphate + Sedoheptulose 7-phosphate  (C 00002)
   Genes: BP0868

4. R01829 (Sedoheptulose1,7-bisphosphate<=>Glyceronephosphate+D-Erythrose4-phosphate) (006807)
   Sedoheptulose 1,7-bisphosphate <=> D-Erythrose 4-phosphate + Glycerone phosphate  (C 00001)
   Genes: BP1519

5. R01068 (D-Fructose1,6-bisphosphate<=>Glyceronephosphate+D-Glyceraldehyde3-phosphate) (000366)
   D-Fructose 1,6-bisphosphate <=> Glycerone phosphate + D-Glyceraldehyde 3-phosphate  (C 00001)
   Genes: BP1519

6. R00355 (L-Aspartate+2-Oxoglutarate<=>Oxaloacetate+L-Glutamate) (007731)
   L-Aspartate + 2-Oxoglutarate <=> L-Glutamate + Oxaloacetate  (C 00001)
   Genes: BP2292 or BP1319

7. R00342 ((S)-Malate+NAD+<=>Oxaloacetate+NADH+H+) (007556)
   (S)-Malate + NAD+ <=> Oxaloacetate + NADH + H+  (C 00001)
   Genes: BP2365

8. R00345 (Orthophosphate+Oxaloacetate<=>H2O+Phosphoenolpyruvate+CO2) (007515)
   Oxaloacetate + Orthophosphate <=> CO2 + Phosphoenolpyruvate + H2O  (C 00002)
   Genes: BP0215

9. R01056 (D-Ribose5-phosphate<=>D-Ribulose5-phosphate) (000385)
   D-Ribose 5-phosphate <=> D-Ribulose 5-phosphate  (C 00001)
   Genes: BP2339

10. R00216 ((S)-Malate+NADP+<=>Pyruvate+CO2+NADPH+H+) (002954)
   (S)-Malate + NADP+ <=> NADPH + Pyruvate + CO2 + H+  (C 00001)
   Genes: BP1120 or BP3456

11. R01512 (ATP+3-Phospho-D-glycerate<=>ADP+3-Phospho-D-glyceroylphosphate) (002998)
   3-Phospho-D-glycerate + ATP <=> 3-Phospho-D-glyceroyl phosphate + ADP  (C 00001)
   Genes: BP1001